One subsystem of AGORA2 Staphylococcus aureus subsp aureus CIG1769, a genome-scale metabolic model of Staphylococcus aureus subsp aureus CIG1769, version 2.01: 10 reactions and 8 genes.

1. NAD Kinase, EC 2.7.1.23
   ATP + Nicotinamide adenine dinucleotide => ADP + proton + Nicotinamide adenine dinucleotide phosphate  (cytosol)
   Genes: DH39_RS12275
   Rhea 18632; KEGG R00104; MetaNetX MNXR101882

2. NAD kinase (dTTP), EC 2.7.1.23
   dTTP + Nicotinamide adenine dinucleotide => dTDP + proton + Nicotinamide adenine dinucleotide phosphate  (cytosol)
   Genes: DH39_RS12275
   MetaNetX MNXR94325

3. Purine-Nucleoside Phosphorylase, EC 2.4.2.-, 2.4.2.1
   hydrogenphosphate + N-Ribosylnicotinamide <=> proton + Nicotinamide + alpha-D-Ribose 1-phosphate  (cytosol)
   Genes: DH39_RS16420 or DH39_RS08230
   KEGG R02294; MetaNetX MNXR103048

4. nicotinamidase, EC 3.5.1.19
   Water + Nicotinamide => Nicotinate + Ammonium  (cytosol)
   Genes: DH39_RS17155
   MetaNetX MNXR83458

5. NAPRTase, EC 2.4.2.11
   proton + Nicotinate + 5-Phospho-alpha-D-ribose 1-diphosphate => Nicotinate D-ribonucleotide + Diphosphate  (cytosol)
   Genes: DH39_RS17130
   MetaNetX MNXR101910

6. Nicotinate-Nucleotide Adenylyltransferase, EC 2.7.7.1, 2.7.7.18
   ATP + proton + Nicotinate D-ribonucleotide => Deamino-NAD+ + Diphosphate  (cytosol)
   Genes: 931440.3.2121_4.peg
   Rhea 22863; KEGG R03005; MetaNetX MNXR101978

7. NAD synthase (nh3), EC 6.3.1.5, 6.3.5.1
   ATP + Deamino-NAD+ + Ammonium => AMP + proton + Nicotinamide adenine dinucleotide + Diphosphate  (cytosol)
   Genes: 931440.3.2558.peg
   Rhea 21191; KEGG R00189; MetaNetX MNXR101897

8. Nicotinate-nucleotide dimethylbenzimidazole phosphoribosyltransferase, EC 2.4.2.21
   5,6-Dimethylbenzimidazole + Nicotinate D-ribonucleotide => N1-(5-Phospho-alpha-D-ribosyl)-5,6-dimethylbenzimidazole + proton + Nicotinate  (cytosol)
   MetaNetX MNXR3837

9. nucleotide phosphatase, EC 2.4.2.1
   proton + Nicotinate + alpha-D-Ribose 1-phosphate <=> Nicotinate D-ribonucleoside + hydrogenphosphate  (cytosol)
   Genes: DH39_RS08230 or DH39_RS16420
   MetaNetX MNXR3856

10. Nicotinate D-Ribonucleotide Phosphohydrolase, EC 3.1.3.-, 3.1.3.5
   Water + Nicotinate D-ribonucleotide => Nicotinate D-ribonucleoside + hydrogenphosphate  (cytosol)
   Genes: DH39_RS07770
   Rhea 30938; KEGG R03346; MetaNetX MNXR102027

Genes: DH39_RS12275, 931440.3.2558.peg, DH39_RS17130, DH39_RS17155, 931440.3.2121_4.peg, DH39_RS08230, DH39_RS16420, DH39_RS07770

Subsystem: NAD metabolism